AGORA2 Streptococcus sanguinis SK36, a genome-scale metabolic model of Streptococcus sanguinis SK36: subsystems with one or two reactions

- 2-Hydroxymuconate ⇌ 4-Oxalocrotonate in the cytosol. 4-oxalocrotonate tautomerase (EC 5.3.2.6), encoded by g.1182.peg.291.
Subsystem: Benzoate degradation

- 4-hydroxybenzoate + H+ ⇌ CO2 + Phenol in the cytosol. 4 hydroxybenzoate carboxy lyase phenol forming, encoded by g.1182.peg.2189.
Subsystem: Aminobenzoate degradation

- 4-Aminobutanal + H2O + NAD+ → 4-Aminobutanoate + 2 H+ + NADH in the cytosol. Aminobutyraldehyde Dehydrogenase (EC 1.2.1.-, 1.2.1.19, 1.2.1.3), encoded by g.1182.peg.832.
Subsystem: Beta-alanine metabolism

- acyl carrier protein + Acetyl-CoA ⇌ Acetyl-ACP + CoA in the cytosol. Acetyl Coenzyme A Acp Transacylase (EC 2.3.1.38), encoded by g.1182.peg.929 and g.1182.peg.663.
- acyl carrier protein + Malonyl-CoA ⇌ CoA + Malonyl-[acyl-carrier protein] in the cytosol. Malonyl Coenzyme A-Acp Transacylase (EC 2.3.1.85), encoded by g.1182.peg.331.
Subsystem: Fatty acid oxidation

- L-ascorbate-6-phosphate + H2O → 3-keto-L-gulonate-6-phosphate + H+ in the cytosol. L-ascorbate 6-phosphate lactonase (EC 3.1.1.-), encoded by g.1182.peg.1411.
- D-Galactarate → 5-Dehydro-4-deoxy-D-glucarate + H2O in the cytosol. galactarate dehydratase (EC 4.2.1.42), encoded by g.1182.peg.586 or g.1182.peg.1935.
Subsystem: Ascorbate and aldarate metabolism

- Holocarboxylase (biotin covalent bound to Lys residue of apoC) + ATP + Bicarbonate → ADP + Carboxybiotin-carboxyl-carrier protein + H+ + phosphate in the cytosol. biotin-carboxyl-carrier-protein:carbon-dioxide ligase (ADP-forming), encoded by g.1182.peg.961 and g.1182.peg.2196 and g.1182.peg.748 and unknown gene.
Subsystem: Biotin metabolism

- Dolichyl phosphate D-mannose, human liver homolog + 10 H2O ⇌ dolichyl phosphate(2-) + 10 H+ + 10 D-Mannose in the cytosol. Dolichyl-beta-D-mannosyl-phosphate dolichylphosphohydrolase, no gene assigned.
Subsystem: N-glycan degradation

- Gemcitabine + H2O + H+ → 2,2-Difluorodeoxyuridine + Ammonium in the cytosol. Cytidine Deaminase (Gemcitabine), encoded by 388919.9.984.peg.
Subsystem: Drug metabolism

- dTTP + D-Glucose 1-phosphate + H+ → dTDP-glucose(2-) + Diphosphate in the cytosol. Glucose-1-Phosphate Thymidylyltransferase (EC 2.7.7.24), encoded by g.1182.peg.294.
- dTDP-glucose(2-) → dTDP-4-dehydro-6-deoxy-alpha-D-glucose(2-) + H2O in the cytosol. DTDPglucose 4, 6-Dehydratase (EC 4.2.1.46), encoded by g.1182.peg.586 or g.1182.peg.1935.
Subsystem: Nucleotide sugar metabolism

- H2O + Lactulose → D-Fructose + D-Galactose in the cytosol. B-galactosidase (Lactulose), encoded by 388919.9.263_15.peg.
Subsystem: Heparan sulfate degradation

- L-Glutamyl-tRNA(Glu) + H+ + NADPH → L-Glutamate 1-semialdehyde + NADP+ + tRNA (Glu) in the cytosol. glutamyl-tRNA reductase (EC 1.2.1.70), encoded by g.1182.peg.1130.
- ATP + L-glutamate + tRNA (Glu) → AMP + L-Glutamyl-tRNA(Glu) + Diphosphate in the cytosol. Glutamyl-tRNA synthetase (EC 6.1.1.17), encoded by g.1182.peg.1129.
Subsystem: tRNA Charging

- CO2 + H2O ⇌ H+ + Bicarbonate in the cytosol. Carboxylic Acid Dissociation (EC 4.2.1.1), encoded by g.1182.peg.1323.
Subsystem: Miscellaneous

- dolichyl phosphate(2-) + GDP-alpha-D-mannose(2-) → Dolichyl phosphate D-mannose, human liver homolog + GDP in the cytosol. GDPmannose:Dolichyl-Phosphate O-Beta-D-Mannosyltransferase (EC 2.4.1.83), no gene assigned.
Subsystem: N-glycan metabolism

- H2O + Isochorismate → 2,3-Dihydro-2,3-dihydroxybenzoate + Pyruvate in the cytosol. isochorismatase (EC 3.3.2.1), encoded by g.1182.peg.1933.
Subsystem: Biosynthesis of siderophore group nonribosomal peptides

- GT1b + H2O → N-acetylneuraminate + GD1b in the cytosol. Sialidase, Cytosol (Neu2), encoded by g.1182.peg.1061 or g.1182.peg.621.
Subsystem: O-glycan degradation

- H2O + Diphosphate → H+ + 2 phosphate in the cytosol. Inorganic Diphosphatase (EC 3.6.1.1), encoded by g.1182.peg.528.
Subsystem: Oxidative phosphorylation

- NAD+ + All-trans-Retinol ⇌ H+ + NADH + All-trans-Retinal in the cytosol. Retinol Dehydrogenase (All-Trans) (EC 1.1.1.1, 1.1.1.105), encoded by g.1182.peg.1355 or g.1182.peg.2118 or g.1182.peg.258 or g.1182.peg.1680 or g.1182.peg.1128.
Subsystem: Vitamin A metabolism

- ATP + Lipoate ⇌ lipoyl-AMP(1-) + Diphosphate in the cytosol. RE1944 (EC 2.3.1.65), encoded by g.1182.peg.578.
Subsystem: Lipoate metabolism

- H2O + Sedoheptulose 1,7-bisphosphate → phosphate + Sedoheptulose 7-phosphate in the cytosol. Sedoheptulose 1,7-bisphosphate 1-phosphohydrolase, encoded by g.1182.peg.454.
Subsystem: Carbon fixation in photosynthetic organisms

- H2O + Se-Adenosylselenohomocysteine → Adenosine + Selenohomocysteine in the cytosol. Se-Adenosylselenohomocysteine Hydrolase (EC 3.3.1.1), encoded by g.1182.peg.1933.
Subsystem: Selenoamino acid metabolism

- 2 H+ + 2 superoxide → Hydrogen peroxide + O2 in the cytosol. Superoxide Dismutase (EC 1.15.1.1), encoded by g.1182.peg.1053.
- Hydrogen peroxide + Reduced thioredoxin → 2 H2O + Oxidized thioredoxin in the cytosol. hydrogen peroxide reductase (thioredoxin) (EC 1.11.1.7), encoded by g.1182.peg.1479 or g.1182.peg.1813 or g.1182.peg.1962 or g.1182.peg.1345.
Subsystem: ROS detoxification

- H2O + Peptide-L-methionine + Oxidized thioredoxin ⇌ Peptide-L-methionine (R)-S-oxide + Reduced thioredoxin in the cytosol. Peptide-methionine thioredoxin-disulfide S-oxidoreductase, encoded by g.1182.peg.477 or g.1182.peg.1439.
Subsystem: Others

- N-[(R)-pantothenoyl]-L-cysteinate + ATP ⇌ N-((R)-4-Phosphopantothenoyl)-L-cysteine + ADP + H+ in the cytosol. ATP:Pantothenate 4-Phosphotransferase (EC 2.7.1.33), encoded by g.1182.peg.2247.
Subsystem: CoA catabolism

- NAD+ + 5beta-cholestane-3alpha,7alpha,26-triol ⇌ H+ + NADH + 3alpha,7alpha-dihydroxy-5beta-cholestan-26-al in the cytosol. Alcohol Dehydrogenase Bile Acid Biosynthesis, encoded by g.1182.peg.1355 or g.1182.peg.1680 or g.1182.peg.1128 or g.1182.peg.258 or g.1182.peg.2118.
Subsystem: Bile acid synthesis